One subsystem of Roseibacterium-elongatum (paromita98/RECONSTRUCTION-OF-GENOME-SCALE-METABOLIC-MODEL), a genome-scale metabolic model of Roseicyclus elongatus: 13 reactions and 2 genes.

1. glutathione gamma-glutamylaminopeptidase, EC 3.4.19.13
   H2O + GSH => L-Glutamate + Cys-Gly  (cytosol)

2. L-alanyl-gamma-L-glutamate peptidase, EC 3.4.13.18
   H2O + L-alanine-L-glutamate <=> L-Glutamate + L-Alanine  (cytosol)

3. L-cysteinylglycine dipeptidase, EC 3.4.11.1, 3.4.1.1
   H2O + Cys-Gly => Glycine + L-Cysteine  (cytosol)
   Genes: NZ_CP004372_1_1206838_1205606 or NZ_CP004372_1_3070482_3069403

4. Nalpha-(beta-alanyl)-L-histidine hydrolase, EC 3.4.13.18
   H2O + Carnosine <=> beta-Alanine + L-Histidine  (cytosol)

5. alpha-Aminobutyryl histidine hydrolase, EC 3.4.13.18
   H2O + Homocarnosine <=> L-Histidine + GABA  (cytosol)

6. aminopeptidase, EC 3.4.13.18
   H2O + ala-L-asp-L => L-Alanine + L-Aspartate  (cytosol)

7. aminopeptidase, EC 3.4.13.18
   H2O + Gly-Met => L-Methionine + Glycine  (cytosol)

8. aminopeptidase, EC 3.4.13.18
   H2O + gly-asp-L => L-Aspartate + Glycine  (cytosol)

9. aminopeptidase, EC 3.4.13.18
   H2O + Ala-Gln => L-Glutamine + L-Alanine  (cytosol)

10. aminopeptidase, EC 3.4.13.18
   H2O + L-alanylglycine => L-Alanine + Glycine  (cytosol)

11. aminopeptidase, EC 3.4.13.18
   H2O + Ala-His => L-Alanine + L-Histidine  (cytosol)

12. aminopeptidase, EC 3.4.13.18
   H2O + Ala-Leu => L-Alanine + L-Leucine  (cytosol)

13. aminopeptidase, EC 3.4.13.18
   H2O + Gly-Gln => L-Glutamine + Glycine  (cytosol)

Subsystem: glutathione degradation (DUG pathway-yeast)